EMBL GEMs Eisenbergiella tayi NML 110608: Amino Acid Metabolism
Organism: Eisenbergiella tayi NML 110608
4 reactions and 5 genes.
The model file names no subsystems; reactions are grouped by the subsystem or pathway that their identifiers have in BiGG, VMH, KEGG or MetaCyc, so a group may be only a fragment of its pathway.

1. Phenylacetate-CoA ligase (indoleacetate) (PACCOAL3)
   ATP + CoA + Indole 3 acetate => AMP + Diphosphate + S-2-(indol-3-yl)acetyl-CoA  (cytosol)
   Genes: WP_069152930.1

2. Pyridoxal-5-phosphate synthase (PLPS)
   Glyceraldehyde 3-phosphate + L-Glutamine + Alpha-D-Ribose 5-phosphate => L-Glutamate + H+ + 3 H2O + Phosphate + Pyridoxal 5'-phosphate  (cytosol)
   Genes: WP_069154118.1 and pdxS

3. Ornithine transacetylase (ORNTAC), EC 2.3.1.35
   N2-Acetyl-L-ornithine + L-Glutamate <=> N-Acetyl-L-glutamate + Ornithine  (cytosol)
   Genes: WP_069152040.1 or WP_069154745.1

4. Phosphoserine:homoserine phosphotransferase (STPT1)
   L-Homoserine + O-Phospho-L-serine => O-Phospho-L-homoserine + L-Serine  (cytosol)

Genes: WP_069152040.1, WP_069154745.1, WP_069152930.1, WP_069154118.1, pdxS